Andres (Talon-Jost/SynCom): L-methionine degradation III
Organism: an organism or community that the file does not name
18 reactions and 15 genes.

- H+ + Pyruvate + TPP -> CO2 + 2-Hydroxyethyl-ThPP in the cytosol. pyruvate:thiamin diphosphate acetaldehydetransferase (decarboxylating) (EC 1.2.4.1), encoded by (gnl_DSMZ_unitig_0_quiver_consensus_1867799_1866030 or gnl_DSMZ_unitig_0_quiver_consensus_6007914_6006193) and (gnl_DSMZ_unitig_0_quiver_consensus_2559706_2558714 or gnl_DSMZ_unitig_0_quiver_consensus_2608301_2609287) and (gnl_DSMZ_unitig_0_quiver_consensus_2607208_2608167 or gnl_DSMZ_unitig_0_quiver_consensus_6006188_6005706).
- NAD + Ethanol <-> H+ + NADH + Acetaldehyde in the cytosol. Ethanol:NAD+ oxidoreductase (EC 1.1.1.1), encoded by gnl_DSMZ_unitig_0_quiver_consensus_1353390_1354496.
- NAD + Glycerol <-> H+ + NADH + D-Glyceraldehyde in the cytosol. Glycerol:NAD+ oxidoreductase (EC 1.1.1.21, 1.1.1.139), encoded by gnl_DSMZ_unitig_0_quiver_consensus_1353390_1354496 or gnl_DSMZ_unitig_0_quiver_consensus_3168040_3167264.
- NAD + Retinol <-> H+ + NADH + Retinal in the cytosol. Retinol:NAD+ oxidoreductase (EC 1.1.1.105), encoded by gnl_DSMZ_unitig_0_quiver_consensus_1353390_1354496 or gnl_DSMZ_unitig_0_quiver_consensus_3530375_3531217 or gnl_DSMZ_unitig_0_quiver_consensus_3532448_3533281.
- H+ + NADH + Propanal <-> NAD + Optal in the cytosol. Propane-1,3-diol:NAD+ 1-oxidoreductase (EC 1.1.1.202), encoded by gnl_DSMZ_unitig_0_quiver_consensus_1269970_1268834 or gnl_DSMZ_unitig_0_quiver_consensus_1353390_1354496 or gnl_DSMZ_unitig_0_quiver_consensus_1581801_1582934 or gnl_DSMZ_unitig_0_quiver_consensus_2678743_2679873 or gnl_DSMZ_unitig_0_quiver_consensus_3471936_3473072 or gnl_DSMZ_unitig_0_quiver_consensus_6373296_6372193.
- NAD + 2-phenylethanol <-> H+ + NADH + alpha-Tolualdehyde in the cytosol. Phenylethylalcohol:NAD+ oxidoreductase (EC 1.1.1.1), encoded by gnl_DSMZ_unitig_0_quiver_consensus_1353390_1354496.
- NAD + Tyrosol <-> H+ + NADH + 4-Hydroxyphenylacetaldehyde in the cytosol. 4-Hydroxyphenylethanol:NAD+ oxidoreductase (EC 1.1.1.1), encoded by gnl_DSMZ_unitig_0_quiver_consensus_1353390_1354496.
- NAD + 5beta-Cholestane-3alpha,7alpha,26-triol <-> H+ + NADH + 3alpha,7alpha-Dihydroxy-5beta-cholestan-26-al in the cytosol. rxn03282 (EC 1.1.1.1), encoded by gnl_DSMZ_unitig_0_quiver_consensus_1353390_1354496.
- NAD + 3,4-Dihydroxyphenylethyleneglycol <-> H+ + NADH + 3,4-Dihydroxymandelaldehyde in the cytosol. 3,4-Dihydroxyphenylethyleneglycol:NAD+ oxidoreductase (EC 1.1.1.1), encoded by gnl_DSMZ_unitig_0_quiver_consensus_1353390_1354496.
- NAD + Isoamyl alcohol <-> H+ + NADH + 3-Methylbutanal in the cytosol. 3-Methylbutanol:NAD(P) oxidoreductase (EC 1.1.1.1), encoded by gnl_DSMZ_unitig_0_quiver_consensus_1353390_1354496.
- NAD + 1-Naphthalenemethanol <-> H+ + NADH + 1-Naphthaldehyde in the cytosol. 1-hydroxymethylnaphthalene:NAD+ oxidoreductase (EC 1.1.1.1), encoded by gnl_DSMZ_unitig_0_quiver_consensus_1353390_1354496.
- NAD + (2-Naphthyl)methanol <-> H+ + NADH + 2-Naphthaldehyde in the cytosol. (2-naphthyl)methanol:NAD+ oxidoreductase (EC 1.1.1.1), encoded by gnl_DSMZ_unitig_0_quiver_consensus_1353390_1354496.
- H+ + NADH + Chloral hydrate -> H2O + NAD + Trichloroethanol in the cytosol. Trichloroethanol:NAD+ oxidoreductase (EC 1.1.1.1), encoded by gnl_DSMZ_unitig_0_quiver_consensus_1353390_1354496.
- H+ + NADH + Aldophosphamide <-> NAD + Alcophosphamide in the cytosol. alcophosphamide:NAD+ oxidoreductase (EC 1.1.1.1), encoded by gnl_DSMZ_unitig_0_quiver_consensus_1353390_1354496.
- NAD + 2-Phenyl-1,3-propanediol monocarbamate <-> H+ + NADH + 3-Carbamoyl-2-phenylpropionaldehyde in the cytosol. 2-phenyl-1,3-propanediol monocarbamate:NAD+ oxidoreductase (EC 1.1.1.1), encoded by gnl_DSMZ_unitig_0_quiver_consensus_1353390_1354496.
- NAD + 4-Hydroxy-5-phenyltetrahydro-1,3-oxazin-2-one <-> H+ + NADH + 5-Phenyl-1,3-oxazinane-2,4-dione in the cytosol. 4-hydroxy-5-phenyltetrahydro-1,3-oxazin-2-one:NAD+ oxidoreductase (EC 1.1.1.1), encoded by gnl_DSMZ_unitig_0_quiver_consensus_1353390_1354496.
- NAD + trans-3-Chloro-2-propene-1-ol <-> H+ + NADH + 3-Chloroallyl aldehyde in the cytosol. trans-3-Chloro-2-propene-1-ol:NAD+ oxidoreductase (EC 1.1.1.1), encoded by gnl_DSMZ_unitig_0_quiver_consensus_1353390_1354496.
- NAD + cis-3-Chloro-2-propene-1-ol <-> H+ + NADH + cis-3-Chloroallyl aldehyde in the cytosol. cis-3-Chloro-2-propene-1-ol:NAD+ oxidoreductase (EC 1.1.1.1), encoded by gnl_DSMZ_unitig_0_quiver_consensus_1353390_1354496.